Phosphate and sulfur in an organism or community that the file does not name
Subsystem of GCF_001421905 (apachecolab/GEM-Generation-Pipeline), a genome-scale metabolic model of an organism or community that the file does not name. It holds 7 reactions and 1 gene.
The model file names no subsystems; reactions are grouped by the subsystem or pathway that their identifiers have in BiGG, VMH, KEGG or MetaCyc, so a group may be only a fragment of its pathway.

1. FMN dependent monooxygenase  ethanesulfonate (FDMO1)
   Ethanesulfonate + Flavin mononucleotide reduced C17H21N4O9P + O2 -> Acetaldehyde + FMN C17H19N4O9P + H2O + H+ + Sulfite  (cytosol)
   Genes: WP_056139695.1
   MetaNetX MNXR99486

2. FMN dependent monooxygenase  butanesulfonate (FDMO2_1)
   Butanesulfonate + Flavin mononucleotide reduced C17H21N4O9P + O2 -> Butanal + FMN C17H19N4O9P + H2O + H+ + Sulfite  (cytosol)
   Genes: WP_056139695.1
   MetaNetX MNXR99488

3. FMN dependent monooxygenase  hexanesulfonate (FDMO3_1)
   Flavin mononucleotide reduced C17H21N4O9P + Hexanesulfonate + O2 -> FMN C17H19N4O9P + H2O + H+ + Hexanal + Sulfite  (cytosol)
   Genes: WP_056139695.1
   MetaNetX MNXR99490

4. FMN dependent monooxygenase  taurine (FDMO4_1)
   Flavin mononucleotide reduced C17H21N4O9P + O2 + Taurine -> Aminoacetaldehyde C2H5NO + FMN C17H19N4O9P + H2O + H+ + Sulfite  (cytosol)
   Genes: WP_056139695.1
   MetaNetX MNXR99492

5. FMN dependent monooxygenase  sulfoacetate (FDMO5_1)
   Flavin mononucleotide reduced C17H21N4O9P + O2 + Sulfoacetate -> FMN C17H19N4O9P + Glyoxylate + H2O + H+ + Sulfite  (cytosol)
   Genes: WP_056139695.1
   MetaNetX MNXR99494

6. FMN dependent monooxygenase  isethionate (FDMO6_1)
   Flavin mononucleotide reduced C17H21N4O9P + Isethionate + O2 -> FMN C17H19N4O9P + Glycolaldehyde + H2O + H+ + Sulfite  (cytosol)
   Genes: WP_056139695.1
   MetaNetX MNXR99496

7. FmnRD dependent monooxygenase  methanesulfonate (FDMO_1)
   Flavin mononucleotide reduced C17H21N4O9P + Methanesulfonate + O2 -> Formaldehyde + FMN C17H19N4O9P + H2O + H+ + Sulfite  (cytosol)
   Genes: WP_056139695.1
   MetaNetX MNXR99497